Glutathione metabolism in Staphylococcus aureus subsp. aureus NCTC 8325
Subsystem of 93061.132 (emmamglass/PATHGENN), a genome-scale metabolic model of Staphylococcus aureus subsp. aureus NCTC 8325. It holds 8 reactions and 6 genes.
The model file names no subsystems; reactions are grouped by the subsystem or pathway that their identifiers have in BiGG, VMH, KEGG or MetaCyc, so a group may be only a fragment of its pathway.
The model names genes by KEGG entries, such as sau:SA1517. These are probably homologs, not this organism's own genes.

1. Isocitrate Dehydrogenase (Nadp+), EC 1.1.1.42
   NADP + Isocitrate -> NADPH + CO2 + 2-Oxoglutarate  (cytosol)
   Genes: sau:SA1517

2. (5-Glutamyl)-peptide:amino-acid 5-glutamyltransferase, EC 2.3.2.2
   R-S-Glutathione + H2O <-> R-S-Cysteinylglycine + L-Glutamate  (cytosol)
   Genes: sac:SACOL0188

3. Glutathione Gamma-Glutamylaminopeptidase, EC 2.3.2.2, 3.4.19.13
   H2O + GSH <-> L-Glutamate + Cys-Gly  (cytosol)
   Genes: sac:SACOL0188

4. Glutathione:L-Amino-Acid 5-Glutamyltransferase, EC 2.3.2.2
   L-Amino acid + GSH <-> (5-L-Glutamyl)-L-amino acid + Cys-Gly  (cytosol)
   Genes: sac:SACOL0188

5. L-cysteinylglycine dipeptidase, EC 3.4.11.1, 3.4.11.2, 3.4.11.23
   H2O + Cys-Gly <-> Glycine + L-Cysteine  (cytosol)
   Genes: sam:MW0824

6. Cytosol Aminopeptidase, EC 3.4.11.1, 3.4.11.2, 3.4.11.23
   H2O + R-S-Cysteinylglycine <-> R-S-Alanine + Glycine  (cytosol)
   Genes: sam:MW0824

7. Glutathione Reductase (Nadph), EC 1.6.4.2, 1.8.1.7
   Oxidized glutathione + NADPH + H+ <-> NADP + 2 GSH  (cytosol)
   Genes: llm:llmg_2331

8. GLUTATHIONE PEROXIDASE 6, EC 1.11.1.9
   H2O2 + 2 GSH -> 2 H2O + Oxidized glutathione  (cytosol)
   Genes: sau:SA2414 or sau:SA1146

Genes: sau:SA1517, sac:SACOL0188, llm:llmg_2331, sau:SA2414, sau:SA1146, sam:MW0824